Pentose phosphate pathway in Bifidobacterium bifidum LMG 13195
Subsystem of AGORA2 Bifidobacterium bifidum LMG 13195, a genome-scale metabolic model of Bifidobacterium bifidum LMG 13195, version 2.01. It holds 19 reactions and 20 genes.

1. Deoxyribokinase (DRBK), EC 2.7.1.15
   ATP + 2-deoxy-D-ribose -> 2-deoxy-D-ribose 5-phosphate(2-) + ADP + H+  (cytosol)
   Genes: LMG13195_RS04020

2. Sedoheptulose 1,7-bisphosphate D-glyceraldehyde-3-phosphate-lyase (FBA3), EC 4.1.2.13
   Sedoheptulose 1,7-bisphosphate <-> Dihydroxyacetone phosphate + D-Erythrose 4-phosphate  (cytosol)
   Genes: LMG13195_RS03130

3. Transaldolase (TALA), EC 2.2.1.2
   Glyceraldehyde 3-phosphate + Sedoheptulose 7-phosphate <-> D-Erythrose 4-phosphate + D-Fructose 6-phosphate  (cytosol)
   Genes: 1207542.3.1418_41.peg

4. Transketolase (TKT2), EC 2.2.1.1
   D-Erythrose 4-phosphate + D-xylulose 5-phosphate(2-) <-> D-Fructose 6-phosphate + Glyceraldehyde 3-phosphate  (cytosol)
   Genes: 1207542.3.1417_42.peg

5. D-xylulose-5-phosphate:thiamin diphosphate glycolaldehydetransferase (TDPGAT)
   H+ + Thiamine diphosphate + D-xylulose 5-phosphate(2-) <-> alpha,beta-Dihydroxyethyl-ThDP + Glyceraldehyde 3-phosphate  (cytosol)
   Genes: WP_042995719.1

6. Transketolase (TKT1), EC 2.2.1.1
   alpha-D-Ribose 5-phosphate + D-xylulose 5-phosphate(2-) <-> Glyceraldehyde 3-phosphate + Sedoheptulose 7-phosphate  (cytosol)
   Genes: 1207542.3.1417_42.peg

7. beta-D-Glucose-6-phosphateNADP+ 1-oxoreductase (G6PBDH), EC 1.1.1.49
   beta-D-glucose 6-phosphate + NADP+ <-> 6-phospho-D-glucono-1,5-lactone + H+ + NADPH  (cytosol)
   Genes: 1207542.3.1519_46.peg

8. 6-Phosphogluconolactonase (PGL), EC 3.1.1.31
   6-phospho-D-glucono-1,5-lactone + H2O -> 6-Phospho-D-gluconate + H+  (cytosol)
   Genes: 1207542.3.1517_31.peg

9. Phosphogluconate Dehydrogenase (GND), EC 1.1.1.351, 1.1.1.44
   6-Phospho-D-gluconate + NADP+ -> CO2 + NADPH + D-ribulose 5-phosphate(2-)  (cytosol)
   Genes: 1207542.3.1516_18.peg

10. Ribulose 5-Phosphate 3-Epimerase (RPE), EC 5.1.3.1
   D-ribulose 5-phosphate(2-) <-> D-xylulose 5-phosphate(2-)  (cytosol)
   Genes: (LMG13195_RS07630 or WP_003813194.1) or LMG13195_RS02770

11. D-Xylulose 5-phosphate D-glyceraldehyde-3-phosphate-lyase (XU5PG3PL), EC 4.1.2.22
   phosphate + D-xylulose 5-phosphate(2-) -> Acetyl phosphate + Glyceraldehyde 3-phosphate + H2O  (cytosol)

12. Ribose-5-Phosphate Isomerase (RPI), EC 5.3.1.6
   alpha-D-Ribose 5-phosphate <-> D-ribulose 5-phosphate(2-)  (cytosol)
   Genes: 1207542.3.1536_39.peg

13. glucose 6-phosphate dehydrogenase (G6PDH2)
   D-Glucose 6-phosphate + NADP+ -> 6-phospho-D-glucono-1,5-lactone + H+ + NADPH  (cytosol)
   Genes: 1207542.3.1519_46.peg

14. Phosphopentomutase (PPM), EC 5.4.2.-, 5.4.2.2, 5.4.2.7
   alpha-D-Ribose 1-phosphate <-> alpha-D-Ribose 5-phosphate  (cytosol)
   Genes: WP_003813475.1

15. Phosphoribosylpyrophosphate Synthetase (PRPPS), EC 2.7.6.1
   ATP + alpha-D-Ribose 5-phosphate <-> AMP + H+ + 5-Phospho-alpha-D-ribose 1-diphosphate  (cytosol)
   Genes: LMG13195_RS08305 or WP_003811742.1 or WP_013390004.1 or LMG13195_RS03780

16. Ribokinase (RBK), EC 2.7.1.15
   ATP + D-ribose -> ADP + H+ + alpha-D-Ribose 5-phosphate  (cytosol)
   Genes: LMG13195_RS04020

17. D-Ribulokinase (RBK_D), EC 2.7.1.47
   ATP + D-ribulose -> ADP + H+ + D-ribulose 5-phosphate(2-)  (cytosol)
   Genes: WP_003817328.1 or LMG13195_RS04910

18. L-ribulokinase (L-ribulose) (RBK_L1), EC 2.7.1.16
   ATP + L-Ribulose -> ADP + H+ + L-Ribulose 5-phosphate  (cytosol)

19. Xylulokinase (XYLK), EC 2.7.1.17
   ATP + D-xylulose -> ADP + H+ + D-xylulose 5-phosphate(2-)  (cytosol)
   Genes: LMG13195_RS04270

Genes: LMG13195_RS04020, LMG13195_RS03130, 1207542.3.1519_46.peg, 1207542.3.1516_18.peg, 1207542.3.1517_31.peg, WP_003813475.1, LMG13195_RS08305, WP_003811742.1, WP_013390004.1, LMG13195_RS03780, WP_003817328.1, LMG13195_RS04910, LMG13195_RS07630, WP_003813194.1, LMG13195_RS02770, 1207542.3.1536_39.peg, 1207542.3.1418_41.peg, WP_042995719.1, 1207542.3.1417_42.peg, LMG13195_RS04270